A KEGG organism pathway
Organism: Escherichia coli O81 ED1a (commensal) (Prokaryotes > Bacteria > Enterobacteria > Escherichia)
Derived from the reference map by orthology, which does not show that the pathway is active here.

Genes:
* ECED1_16S_1: ribosomal RNA 16S [K01977]
* ECED1_16S_2: ribosomal RNA 16S [K01977]
* ECED1_16S_3: ribosomal RNA 16S [K01977]
* ECED1_16S_4: ribosomal RNA 16S [K01977]
* ECED1_16S_5: ribosomal RNA 16S [K01977]
* ECED1_16S_6: ribosomal RNA 16S [K01977]
* ECED1_16S_7: ribosomal RNA 16S [K01977]
* ECED1_23S_1: ribosomal RNA 23S [K01980]
* ECED1_23S_2: ribosomal RNA 23S [K01980]
* ECED1_23S_3: ribosomal RNA 23S [K01980]
* ECED1_23S_4: ribosomal RNA 23S [K01980]
* ECED1_23S_5: ribosomal RNA 23S [K01980]
* ECED1_23S_6: ribosomal RNA 23S [K01980]
* ECED1_23S_7: ribosomal RNA 23S [K01980]
* ECED1_5S_1: ribosomal RNA 5S [K01985]
* ECED1_5S_2: ribosomal RNA 5S [K01985]
* ECED1_5S_3: ribosomal RNA 5S [K01985]
* ECED1_5S_4: ribosomal RNA 5S [K01985]
* ECED1_5S_5: ribosomal RNA 5S [K01985]
* ECED1_5S_6: ribosomal RNA 5S [K01985]
* ECED1_5S_7: ribosomal RNA 5S [K01985]
* ECED1_5S_8: ribosomal RNA 5S [K01985]
* rpsA (ECED1_0938): 30S ribosomal subunit protein S1 [K02945]
* rpsB (ECED1_0175): 30S ribosomal subunit protein S2 [K02967]
* rpsC (ECED1_3977): 30S ribosomal subunit protein S3 [K02982]
* rpsD (ECED1_3960): 30S ribosomal subunit protein S4 [K02986]
* rpsE (ECED1_3966): 30S ribosomal subunit protein S5 [K02988]
* rpsF (ECED1_5050): 30S ribosomal subunit protein S6 [K02990]
* rpsG (ECED1_4001): 30S ribosomal subunit protein S7 [K02992]
* rpsH (ECED1_3969): 30S ribosomal subunit protein S8 [K02994]
* rpsI (ECED1_3880): 30S ribosomal subunit protein S9 [K02996]
* rpsJ (ECED1_3984): 30S ribosomal subunit protein S10 [K02946]
* rpsK (ECED1_3961): 30S ribosomal subunit protein S11 [K02948]
* rpsL (ECED1_4002): 30S ribosomal subunit protein S12 [K02950]
* rpsM (ECED1_3962): 30S ribosomal subunit protein S13 [K02952]
* rpsN (ECED1_3970): 30S ribosomal subunit protein S14 [K02954]
* rpsO (ECED1_3825): 30S ribosomal subunit protein S15 [K02956]
* rpsP (ECED1_3048): 30S ribosomal subunit protein S16 [K02959]
* rpsQ (ECED1_3974): 30S ribosomal subunit protein S17 [K02961]
* rpsR (ECED1_5052): 30S ribosomal subunit protein S18 [K02963]
* rpsS (ECED1_3979): 30S ribosomal subunit protein S19 [K02965]
* rpsT (ECED1_0020): 30S ribosomal subunit protein S20 [K02968]
* rpsU (ECED1_3734): 30S ribosomal subunit protein S21 [K02970]
* rplA (ECED1_4691): 50S ribosomal subunit protein L1 [K02863]
* rplB (ECED1_3980): 50S ribosomal subunit protein L2 [K02886]
* rplC (ECED1_3983): 50S ribosomal subunit protein L3 [K02906]
* rplD (ECED1_3982): 50S ribosomal subunit protein L4 [K02926]
* rplE (ECED1_3971): 50S ribosomal subunit protein L5 [K02931]
* rplF (ECED1_3968): 50S ribosomal subunit protein L6 [K02933]
* rplI (ECED1_5053): 50S ribosomal subunit protein L9 [K02939]
* rplJ (ECED1_4692): 50S ribosomal subunit protein L10 [K02864]
* rplK (ECED1_4690): 50S ribosomal subunit protein L11 [K02867]
* rplL (ECED1_4693): 50S ribosomal subunit protein L7/L12 [K02935]
* rplM (ECED1_3881): 50S ribosomal subunit protein L13 [K02871]
* rplN (ECED1_3973): 50S ribosomal subunit protein L14 [K02874]
* rplO (ECED1_3964): 50S ribosomal subunit protein L15 [K02876]
* rplP (ECED1_3976): 50S ribosomal subunit protein L16 [K02878]
* rplQ (ECED1_3958): 50S ribosomal subunit protein L17 [K02879]
* rplR (ECED1_3967): 50S ribosomal subunit protein L18 [K02881]
* rplS (ECED1_3045): 50S ribosomal subunit protein L19 [K02884]
* rplT (ECED1_1917): 50S ribosomal subunit protein L20 [K02887]
* rplU (ECED1_3844): 50S ribosomal subunit protein L21 [K02888]
* rplV (ECED1_3978): 50S ribosomal subunit protein L22 [K02890]
* rplW (ECED1_3981): 50S ribosomal subunit protein L23 [K02892]
* rplX (ECED1_3972): 50S ribosomal subunit protein L24 [K02895]
* rplY (ECED1_2636): 50S ribosomal subunit protein L25 [K02897]
* rpmA (ECED1_3843): 50S ribosomal subunit protein L27 [K02899]
* rpmB (ECED1_4320): 50S ribosomal subunit protein L28 [K02902]
* rpmC (ECED1_3975): 50S ribosomal subunit protein L29 [K02904]
* rpmD (ECED1_3965): 50S ribosomal subunit protein L30 [K02907]
* ykgM (ECED1_0331): putative ribosomal protein [K02909]
* ykgM (ECED1_3543): putative ribosomal protein [K02909]
* rpmE (ECED1_4638): 50S ribosomal subunit protein L31 [K02909]
* rpmF (ECED1_1232): 50S ribosomal subunit protein L32 [K02911]
* rpmG (ECED1_4319): 50S ribosomal subunit protein L33 [K02913]
* rpmH (ECED1_4394): 50S ribosomal subunit protein L34 [K02914]
* rpmI (ECED1_1918): 50S ribosomal subunit protein L35 [K02916]

The pathway described above: Ribosome - Escherichia coli O81 ED1a (commensal)
KEGG pathway ecq03010
Class: Genetic Information Processing > Translation
